bin81.mdl (vicru93/Community-scale-metabolic-modelling-in-AD): Lipopolysaccharide biosynthesis
Organism: an organism or community that the file does not name
12 reactions and 3 genes.
The model file names no subsystems; reactions are grouped by the subsystem or pathway that their identifiers have in BiGG, VMH, KEGG or MetaCyc, so a group may be only a fragment of its pathway.

reaction | equation | compartment | EC | gene rule | PMID
rxn06729_c0: (R)-3-Hydroxytetradecanoly-[acyl-carrier-protein]:UDP-N-acetyl-glucosamine 3-O-(3-hydroxytetradecanoyl)transferase | UDP-N-acetylglucosamine + H+ + HMA => UDP-3-O-(beta-hydroxymyristoyl)-N-acetylglucosamine + ACP | cytosol | 2.3.1.129 | bin81.fa_assembly.RAST.CDS.215_mRNA and bin81.fa_assembly.RAST.CDS.215 | -
rxn03146_c0: UDP-3-O-[(3R)-3-hydroxymyristoyl]-N-acetylglucosamine amidohydrolase | H2O + UDP-3-O-(beta-hydroxymyristoyl)-N-acetylglucosamine => Acetate + UDP-3-O-(beta-hydroxymyristoyl)-D-glucosamine | cytosol | 3.5.1.108 | - | -
rxn06723_c0: (3R)-3-hydroxymyristoyl-[acyl-carrier protein]:UDP-3-O-[(3R)-3-hydroxymyristoyl]-alpha-D-glucosamine N-acetyltransferase | UDP-3-O-(beta-hydroxymyristoyl)-D-glucosamine + HMA => UDP-2,3-bis(3-hydroxytetradecanoyl)glucosamine + ACP | cytosol | 2.3.1.191 | - | -
rxn03159_c0: UDP-2,3-bis(3-hydroxytetradecanoyl)glucosamine:2,3-bis-(3-hydroxytetradecanoyl)-alpha-D-glucosaminyl-1-phosphate 2,3-bis(3-hydroxytetradecanoyl)-glucosaminyltransferase | UDP-2,3-bis(3-hydroxytetradecanoyl)glucosamine + Lipid X => UDP + Lipid A disaccharide | cytosol | 2.4.1.182 | - | -
rxn03181_c0: ATP:2,3,2',3'-tetrakis(3-hydroxytetradecanoyl)-D-glucosaminyl-beta-D-1,6-glucosaminyl-alpha-phosphate 4-O'-phosphotransferase | Lipid A disaccharide + ATP => Lipid IV(A) + ADP + H+ | cytosol | 2.7.1.130 | - | -
rxn03182_c0: CMP-3-deoxy-D-manno-oct-2-ulosonate:lipid IVA 3-deoxy-D-manno-oct-2-ulosonate transferase | CMP-KDO + Lipid IV(A) => CMP + H+ + KDO-lipid IV(A) | cytosol | 2.4.99.12 | - | -
rxn03439_c0: CMP-3-deoxy-D-manno-oct-2-ulosonate:(KDO)-lipid IVA 3-deoxy-D-manno-oct-2-ulosonate transferase | KDO-lipid IV(A) + CMP-KDO => CMP + H+ + kdo2-lipid iva | cytosol | 2.4.99.13 | - | -
rxn06865_c0: Endotoxin Synthesis (lauroyl transferase) | kdo2-lipid iva + Dodecanoyl-ACP => Lauroyl-KDO2-lipid IV(A) + ACP | cytosol | 2.3.1.-, 2.3.1.241 | - | -
rxn03130_c0: UDP-2,3-bis[(3R)-3-hydroxymyristoyl]-alpha-D-glucosamine 2,3-bis[(3R)-3-hydroxymyristoyl]-beta-D-glucosaminyl 1-phosphate phosphohydrolase | H2O + UDP-2,3-bis(3-hydroxytetradecanoyl)glucosamine => 2 H+ + UMP + Lipid X | cytosol | 3.6.1.54 | - | -
rxn02331_c0: phosphoenolpyruvate:D-arabinose-5-phosphate C-(1-carboxyvinyl)transferase (phosphate-hydrolysing, 2-carboxy-2-oxoethyl-forming) | H2O + Phosphoenolpyruvate + D-Arabinose5-phosphate => Phosphate + 3-Deoxy-D-manno-octulosonate8-phosphate | cytosol | 2.5.1.55, 4.1.2.16 | - | -
rxn02404_c0: 3-Deoxy-D-manno-octulosonate-8-phosphate 8-phosphohydrolase | H2O + 3-Deoxy-D-manno-octulosonate8-phosphate => Phosphate + KDO | cytosol | 3.1.3.45 | bin81.fa_assembly.RAST.CDS.1154 | -
rxn02405_c0: CTP:3-deoxy-D-manno-octulosonate cytidylyltransferase | CTP + KDO => CMP-KDO + PPi + H+ | cytosol | 2.7.7.38 | - | -

Genes: bin81.fa_assembly.RAST.CDS.1154, bin81.fa_assembly.RAST.CDS.215_mRNA, bin81.fa_assembly.RAST.CDS.215